A KEGG organism pathway
Organism: Azoarcus sp. CIB (Prokaryotes > Bacteria > Betaproteobacteria > Azoarcus)
Projected from a reference pathway through KEGG orthologs, so not all of it need apply to this organism.

## Interactions and regulation (reference wiring, genes placed by orthology)
Key: -> activation, -| inhibition, => induced expression, =| repressed expression, --- binding, -+- dissociation, ..> indirect effect, -/- lost interaction, ... state change.
AzCIB_0920 [glrK] -> AzCIB_0918 [glrR] (phosphorylation)
AzCIB_0918 [glrR] =| AzCIB_1662 [fusR] (indirect effect)

## Genes
AzCIB_0725: RNA-binding protein Hfq [K03666]
AzCIB_3744: anthranilate synthase component I [K01657; EC 4.1.3.27]
AzCIB_3743: anthranilate synthase component II [K01658; EC 4.1.3.27]
AzCIB_0288: L-rhamnosyltransferase [K12990; EC 2.4.1.-]
AzCIB_0898: phospho-2-dehydro-3-deoxyheptonate aldolase [K01626; EC 2.5.1.54]
AzCIB_2200: phospho-2-dehydro-3-deoxyheptonate aldolase [K01626; EC 2.5.1.54]
AzCIB_0920: sensory transduction histidine kinase [K07711; EC 2.7.13.3]
AzCIB_0918: two-component transcriptional regulator [K07715]
AzCIB_3166: flagellar transcriptional activator [K02403]
AzCIB_3165: transcriptional activator [K02402]
AzCIB_1179: two-component system, OmpR family, KDP operon response regulator [K07667]
AzCIB_1662: two component LuxR family transcriptional regulator [K20264]
AzCIB_1588: branched-chain amino acid ABC transporter system, substrate-binding protein [K01999]
AzCIB_1617: putative ABC transporter subunit [K01999]
AzCIB_0344: putative amino acid-binding periplasmic (PBP) ABC transporter protein [K01999]
AzCIB_0370: extracellular ligand-binding receptor [K01999]
AzCIB_1792: branched-chain amino acid ABC transporter [K01999]
AzCIB_1242: amino acid ABC transporter, periplasmic amino-acid binding protein [K01999]
AzCIB_1305: branched-chain amino acid ABC transporter system, substrate-binding protein [K01999]
AzCIB_0985: branched-chain amino acid ABC transporter substrate-binding protein [K01999]
AzCIB_1004: extracellular ligand-binding receptor [K01999]
AzCIB_2315: branched-chain amino acid ABC transporter periplasmic binding protein [K01999]
AzCIB_3732: branched-chain amino acid ABC transporter system, substrate-binding protein [K01999]
AzCIB_4066: hypothetical protein [K01999]
AzCIB_2733: extracellular ligand-binding receptor [K01999]
AzCIB_4631: putative ABC transporter [K01999]
AzCIB_4494: putative 3-methylbenzoate transporter periplasmic subunit [K01999]
AzCIB_4251: branched-chain amino acid ABC transporter system, substrate-binding protein [K01999]
AzCIB_4331: branched-chain amino acid ABC transporter system, substrate-binding protein [K01999]
AzCIB_4332: branched-chain amino acid ABC transporter system, substrate-binding protein [K01999]
AzCIB_4579: leucine-binding protein (LBP) precursor [K01999]
AzCIB_1587: branched-chain amino acid ABC transporter system, permease protein [K01997]
AzCIB_1618: ABC-transporter [K01997]
AzCIB_0345: putative branched-chain amino acid transport system permease protein [K01997]
AzCIB_1243: branched-chain amino acid ABC-type transport system, permease component [K01997]
AzCIB_1005: ABC transporter permease [K01997]
AzCIB_2314: branched-chain amino acid ABC transporter permease [K01997]
AzCIB_4068: inner-membrane translocator [K01997]
AzCIB_3733: branched-chain amino acid ABC transporter system, permease protein [K01997]
AzCIB_2737: putative branched-chain amino acid transport system permease protein [K01997]
AzCIB_4630: putative membrane-spanning protein [K01997]
AzCIB_4495: putative 3-methylbenzoate transporter permease [K01997]
AzCIB_4582: branched chain amino acid ABC transporter permease [K01997]
AzCIB_4252: branched-chain amino acid ABC transporter system, permease protein [K01997]
AzCIB_4333: branched-chain amino acid ABC transporter system, permease protein [K01997]
AzCIB_0346: putative branched-chain amino acid transport system protein [K01995]
AzCIB_2313: branched-chain amino acid ABC transporter permease [K01995]
AzCIB_2736: putative branched-chain amino acid transport system protein [K01995]
AzCIB_1586: branched-chain amino acid ABC transporter system, permease protein [K01998]
AzCIB_1619: branched-chain amino acid ABC transporter system, permease protein [K01998]
AzCIB_1244: ABC-type branched-chain amino acid transport system, permease component [K01998]
AzCIB_1006: branched-chain amino acid ABC transporter permease [K01998]
AzCIB_4067: inner-membrane translocator [K01998]
AzCIB_3734: branched-chain amino acid ABC transporter system, permease protein [K01998]
AzCIB_4629: putative ATP-binding membrane-spanning protein [K01998]
AzCIB_4253: branched-chain amino acid ABC transporter system, permease protein [K01998]
AzCIB_4334: branched-chain amino acid ABC transporter system, permease protein [K01998]
AzCIB_4496: putative 3-methylbenzoate transporter permease [K01998]
AzCIB_4581: ABC transporter permease [K01998]
AzCIB_1585: branched-chain amino acid ABC transporter, ATP-binding protein [K01995]
AzCIB_1620: branched-chain amino acid ABC transporter, ATP-binding protein [K01995]
AzCIB_1245: branched-chain amino acid ABC transporter ATPase [K01995]
AzCIB_1007: ABC transporter [K01995]
AzCIB_4069: branched-chain amino acid ABC transporter, ATP-binding protein [K01995]
AzCIB_3735: branched-chain amino acid ABC transporter, ATP-binding protein [K01995]
AzCIB_4628: putative ABC transporter [K01995]
AzCIB_4497: putative 3-methylbenzoate transporter ATPase [K01995]
AzCIB_4249: branched-chain amino acid ABC transporter, ATP-binding protein [K01995]
AzCIB_4335: branched-chain amino acid ABC transporter, ATP-binding protein [K01995]
AzCIB_0347: ABC transporter related protein [K01996]
AzCIB_1584: branched-chain amino acid ABC transporter ATP-binding protein [K01996]
AzCIB_1621: branched-chain amino acid ABC transporter ATP-binding protein [K01996]
AzCIB_1246: branched-chain amino acid ABC transporter ATPase [K01996]
AzCIB_1008: ABC transporter ATP-binding protein [K01996]
AzCIB_2312: branched-chain amino acid ABC transporter ATP-binding protein [K01996]
AzCIB_4065: ABC-type branched-chain amino acid transport system, ATPase component [K01996]
AzCIB_2735: ABC transporter related protein [K01996]
AzCIB_3736: branched-chain amino acid ABC transporter ATP-binding protein [K01996]
AzCIB_4627: putative ABC Transporter [K01996]
AzCIB_4250: branched-chain amino acid ABC transporter, ATP-binding protein [K01996]
AzCIB_4336: branched-chain amino acid ABC transporter, ATP-binding protein [K01996]
AzCIB_4498: putative 3-methylbenzoate transporter ATPase [K01996]
AzCIB_0419: outer membrane adhesin like protein [K20276]
AzCIB_4070: long-chain acyl-CoA synthetase [K01897; EC 6.2.1.3]
AzCIB_3050: acyl-CoA synthetase (long-chain-fatty-acid--CoA ligase) [K01897; EC 6.2.1.3]
AzCIB_1491: putative O-succinylbenzoate--CoA ligase [K01897; EC 6.2.1.3]
AzCIB_2944: response regulator protein [K13815]
AzCIB_3079: cyclic AMP receptor protein [K10914]
AzCIB_2554: GTP cyclohydrolase II [K01497; EC 3.5.4.25]
AzCIB_0883: bifunctional diaminohydroxyphosphoribosylaminopyrimidine deaminase/5-amino-6-(5-phosphoribosylamino)uracil reductase oxidoreductase [K11752; EC 3.5.4.26, 1.1.1.193]
AzCIB_2881: RND efflux system, outer membrane lipoprotein, NodT family [K18139]
AzCIB_3941: hypothetical protein [K18139]
AzCIB_1830: oligopeptide-binding protein oppA precursor [K02035]
AzCIB_1829: oligopeptide transport system permease protein oppB [K02033]
AzCIB_1828: oligopeptide transport system permease [K02034]
AzCIB_2159: ATPase component dipeptide/oligopeptide/nickel ABC transporter [K02031]
AzCIB_4736: preprotein translocase subunit yidC [K03217]
AzCIB_4052: preprotein translocase subunit SecE [K03073]
AzCIB_2997: preprotein translocase subunit SecG [K03075]
AzCIB_4019: preprotein translocase subunit SecY [K03076]
AzCIB_3767: preprotein translocase subunit YajC [K03210]
AzCIB_3777: preprotein translocase subunit SecA [K03070; EC 7.4.2.8]
AzCIB_0609: cell division protein [K03110]
AzCIB_0874: preprotein translocase subunit [K03071]
AzCIB_3636: signal recognition particle protein [K03106; EC 3.6.5.4]

This pathway is Quorum sensing - Azoarcus sp. CIB.
KEGG pathway azi02024
Class: Cellular Processes > Cellular community - prokaryotes
